Model Exported from COBRA Toolbox (hongzhonglu/yeast_GEM_multi_omics_analysis): Transport [erm, n]
Organism: Saccharomyces cerevisiae S288C
8 reactions.

reaction | equation | compartment | EC | gene rule | PMID
1-phosphatidyl-1D-myo-inositol (1-16:0, 2-16:1) transport, ER membrane-nucleus | 1-phosphatidyl-1D-myo-inositol (1-16:0, 2-16:1) (s_3118) ⇌ 1-phosphatidyl-1D-myo-inositol (1-16:0, 2-16:1) (s_3376) | cytoplasm | - | - | -
1-phosphatidyl-1D-myo-inositol (1-16:1, 2-16:1) transport, ER membrane-nucleus | 1-phosphatidyl-1D-myo-inositol (1-16:1, 2-16:1) (s_3119) ⇌ 1-phosphatidyl-1D-myo-inositol (1-16:1, 2-16:1) (s_3378) | cytoplasm | - | - | -
1-phosphatidyl-1D-myo-inositol (1-18:0, 2-16:1) transport, ER membrane-nucleus | 1-phosphatidyl-1D-myo-inositol (1-18:0, 2-16:1) (s_3120) ⇌ 1-phosphatidyl-1D-myo-inositol (1-18:0, 2-16:1) (s_3380) | cytoplasm | - | - | -
1-phosphatidyl-1D-myo-inositol (1-18:1, 2-16:1) transport, ER membrane-nucleus | 1-phosphatidyl-1D-myo-inositol (1-18:1, 2-16:1) (s_3121) ⇌ 1-phosphatidyl-1D-myo-inositol (1-18:1, 2-16:1) (s_3382) | cytoplasm | - | - | -
1-phosphatidyl-1D-myo-inositol (1-16:0, 2-18:1) transport, ER membrane-nucleus | 1-phosphatidyl-1D-myo-inositol (1-16:0, 2-18:1) (s_3122) ⇌ 1-phosphatidyl-1D-myo-inositol (1-16:0, 2-18:1) (s_3384) | cytoplasm | - | - | -
1-phosphatidyl-1D-myo-inositol (1-16:1, 2-18:1) transport, ER membrane-nucleus | 1-phosphatidyl-1D-myo-inositol (1-16:1, 2-18:1) (s_3123) ⇌ 1-phosphatidyl-1D-myo-inositol (1-16:1, 2-18:1) (s_3386) | cytoplasm | - | - | -
1-phosphatidyl-1D-myo-inositol (1-18:0, 2-18:1) transport, ER membrane-nucleus | 1-phosphatidyl-1D-myo-inositol (1-18:0, 2-18:1) (s_3124) ⇌ 1-phosphatidyl-1D-myo-inositol (1-18:0, 2-18:1) (s_3388) | cytoplasm | - | - | -
1-phosphatidyl-1D-myo-inositol (1-18:1, 2-18:1) transport, ER membrane-nucleus | 1-phosphatidyl-1D-myo-inositol (1-18:1, 2-18:1) (s_3125) ⇌ 1-phosphatidyl-1D-myo-inositol (1-18:1, 2-18:1) (s_3390) | cytoplasm | - | - | -